Leucine Biosynthesis (SMP0395025)

Organism: Yersinia kristensenii ATCC 33638
Category: Metabolite Pathway / Metabolic
Propagated by homology from SMP0000831

Description
Leucine biosynthesis involves a five-step conversion process starting with the valine precursor 2-keto-isovalerate interacting with acetyl-CoA and water through a 2-isopropylmalate synthase resulting in Coenzyme A, hydrogen Ion and 2-isopropylmalic acid. The latter compound reacts with isopropylmalate isomerase which dehydrates the compound resulting in a Isopropylmaleate. This compound reacts with water through a isopropylmalate isomerase resulting in 3-isopropylmalate. This compound interacts with a NAD-driven D-malate / 3-isopropylmalate dehydrogenase results in 2-isopropyl-3-oxosuccinate. This compound interacts spontaneously with hydrogen resulting in the release of carbon dioxide and ketoleucine. Ketoleucine interacts in a reversible reaction with L-glutamic acid through a branched-chain amino-acid aminotransferase resulting in Oxoglutaric acid and L-leucine. L-leucine can then be exported outside the cytoplasm through a transporter: L-amino acid efflux transporter. In the final step, ketoleucine can be catalyzed to form L-leucine by branched-chain amino-acid aminotransferase (IlvE) and tyrosine aminotransferase (TryB). L-Glutamic acid can also be transformed into oxoglutaric acid by these two enzymes. Tyrosine aminotransferase can be suppressed by lecuine, and inhibited by 2-keto-isovarlerate and its end product, tyrosine. 2-ketoisocaproate can not be introduced if 2-keto-isovarlerate inhibit TyrB and IlvE is absent.